A KEGG organism pathway
Organism: Plantactinospora sp. KBS50 (Prokaryotes > Bacteria > Actinomycetota > Plantactinospora)
Derived from the reference map by orthology, which does not show that the pathway is active here.

## Reaction sequence 1 (genes listed for only part of it)
1) Phosphoenolpyruvate + D-Erythrose 4-phosphate => 2-Dehydro-3-deoxy-D-arabino-heptonate 7-phosphate. Phosphoenolpyruvate + D-Erythrose 4-phosphate + H2O <=> 2-Dehydro-3-deoxy-D-arabino-heptonate 7-phosphate + Orthophosphate (R01826, EC 2.5.1.54). Catalysed by 3-deoxy-7-phosphoheptulonate synthase: CIK06_20595, CIK06_25350.
2) 2-Dehydro-3-deoxy-D-arabino-heptonate 7-phosphate => 3-Dehydroquinate. 2-Dehydro-3-deoxy-D-arabino-heptonate 7-phosphate <=> 3-Dehydroquinate + Orthophosphate (R03083, EC 4.2.3.4). Catalysed by 3-dehydroquinate synthase: CIK06_11490.
3) 3-Dehydroquinate <=> 3-Dehydroshikimate. 3-Dehydroquinate <=> 3-Dehydroshikimate + H2O (R03084, EC 4.2.1.10). Catalysed by 3-dehydroquinate dehydratase II: aroQ (CIK06_11495).
4) 3-Dehydroshikimate <=> Shikimate. Reaction R02413. No gene is listed for this step.
5) Shikimate => Shikimate 3-phosphate. ATP + Shikimate <=> ADP + Shikimate 3-phosphate (R02412, EC 2.7.1.71). Catalysed by shikimate kinase: CIK06_11485.
6) Shikimate 3-phosphate <=> 5-O-(1-Carboxyvinyl)-3-phosphoshikimate. Phosphoenolpyruvate + Shikimate 3-phosphate <=> Orthophosphate + 5-O-(1-Carboxyvinyl)-3-phosphoshikimate (R03460, EC 2.5.1.19). Catalysed by 3-phosphoshikimate 1-carboxyvinyltransferase: aroA (CIK06_14285), aroA (CIK06_24135).
7) 5-O-(1-Carboxyvinyl)-3-phosphoshikimate => Chorismate. 5-O-(1-Carboxyvinyl)-3-phosphoshikimate <=> Chorismate + Orthophosphate (R01714, EC 4.2.3.5). Catalysed by chorismate synthase: CIK06_11480.

## Reaction sequence 2
1) Chorismate => Anthranilate. Chorismate + Ammonia <=> Anthranilate + Pyruvate + H2O (R00985, EC 4.1.3.27). Catalysed by anthranilate synthase component I: CIK06_20145. Alternatively: Chorismate + L-Glutamine <=> Anthranilate + Pyruvate + L-Glutamate (R00986, EC 4.1.3.27). Catalysed by anthranilate synthase component I: CIK06_20145.
2) Anthranilate <=> N-(5-Phospho-D-ribosyl)anthranilate. N-(5-Phospho-D-ribosyl)anthranilate + Diphosphate <=> Anthranilate + 5-Phospho-alpha-D-ribose 1-diphosphate (R01073, EC 2.4.2.18). Catalysed by anthranilate phosphoribosyltransferase: trpD (CIK06_05540).
3) N-(5-Phospho-D-ribosyl)anthranilate <=> 1-(2-Carboxyphenylamino)-1-deoxy-D-ribulose 5-phosphate (R03509, EC 5.3.1.24). Catalysed by phosphoribosylanthranilate isomerase: CIK06_05530; phosphoribosyl isomerase A: CIK06_20230.
4) 1-(2-Carboxyphenylamino)-1-deoxy-D-ribulose 5-phosphate <=> Indoleglycerol phosphate. 1-(2-Carboxyphenylamino)-1-deoxy-D-ribulose 5-phosphate <=> Indoleglycerol phosphate + CO2 + H2O (R03508, EC 4.1.1.48). Catalysed by indole-3-glycerol phosphate synthase: CIK06_05535, CIK06_20135.
5) Indoleglycerol phosphate <=> L-Tryptophan. L-Serine + Indoleglycerol phosphate <=> L-Tryptophan + D-Glyceraldehyde 3-phosphate + H2O (R02722, EC 4.2.1.20). Catalysed by tryptophan synthase alpha chain: CIK06_20125; tryptophan synthase beta chain: trpB (CIK06_20130).

## Reaction sequence 3
1) Chorismate <=> Prephenate (R01715, EC 5.4.99.5). Catalysed by chorismate mutase: CIK06_04660.
2) Prephenate => Phenylpyruvate. Prephenate <=> Phenylpyruvate + H2O + CO2 (R01373, EC 4.2.1.51). Catalysed by prephenate dehydratase: CIK06_28585.
3) Phenylpyruvate <=> L-Phenylalanine. L-Phenylalanine + 2-Oxoglutarate <=> Phenylpyruvate + L-Glutamate (R00694, EC 2.6.1.9). Catalysed by histidinol-phosphate aminotransferase: CIK06_20250, CIK06_22515, hisC (CIK06_26785).

## Further reactions
3-(4-Hydroxyphenyl)pyruvate <=> L-Tyrosine. L-Tyrosine + 2-Oxoglutarate <=> 3-(4-Hydroxyphenyl)pyruvate + L-Glutamate (R00734, EC 2.6.1.9). Catalysed by histidinol-phosphate aminotransferase: CIK06_20250, CIK06_22515, hisC.
L-Arogenate => L-Phenylalanine. L-Arogenate <=> L-Phenylalanine + H2O + CO2 (R00691, EC 4.2.1.51). Catalysed by prephenate dehydratase: CIK06_28585.
Indoleglycerol phosphate <=> Indole. Indoleglycerol phosphate <=> Indole + D-Glyceraldehyde 3-phosphate (R02340, EC 4.2.1.20). Catalysed by tryptophan synthase alpha chain: CIK06_20125; tryptophan synthase beta chain: trpB.
Indole => L-Tryptophan. L-Serine + Indole <=> L-Tryptophan + H2O (R00674, EC 4.2.1.20). Catalysed by tryptophan synthase alpha chain: CIK06_20125; tryptophan synthase beta chain: trpB.

This pathway is Phenylalanine, tyrosine and tryptophan biosynthesis - Plantactinospora sp. KBS50.
KEGG pathway plk00400
Class: Metabolism > Amino acid metabolism
